Pathway: Metabolic pathways - Rhodoferax mekongensis (part 6 of 8)
KEGG pathway rmk01100
Organism: Rhodoferax mekongensis (Prokaryotes > Bacteria > Betaproteobacteria > Rhodoferax)
Derived from the reference map by orthology, which does not show that the pathway is active here.

[Further reactions]
1D-myo-Inositol 3-phosphate <=> myo-Inositol. 1D-myo-Inositol 3-phosphate + H2O <=> myo-Inositol + Orthophosphate (R01187, EC 3.1.3.25). Catalysed by myo-inositol-1(or 4)-monophosphatase: RAN89_15855.
N4-Acetylaminobutanal <=> 4-Acetamidobutanoate. N4-Acetylaminobutanal + NAD+ + H2O <=> 4-Acetamidobutanoate + NADH + H+ (R05050, EC 1.2.1.3). Catalysed by aldehyde dehydrogenase (NAD+): RAN89_11155.
6-Phospho-D-gluconate <=> 2-Dehydro-3-deoxy-6-phospho-D-gluconate. 6-Phospho-D-gluconate <=> 2-Dehydro-3-deoxy-6-phospho-D-gluconate + H2O (R02036, EC 4.2.1.12). Catalysed by phosphogluconate dehydratase: edd (RAN89_16395).
(S)-Malate <=> Pyruvate + CO2. (S)-Malate + NADP+ <=> Pyruvate + CO2 + NADPH + H+ (R00216, EC 1.1.1.40). Catalysed by malate dehydrogenase (oxaloacetate-decarboxylating)(NADP+): RAN89_03350.
Sulfate <=> Adenylyl sulfate. ATP + Sulfate <=> Diphosphate + Adenylyl sulfate (R00529, EC 2.7.7.4). Catalysed by sulfate adenylyltransferase subunit 1: RAN89_11685; sulfate adenylyltransferase subunit 2: cysD (RAN89_11690).
3'-Phosphoadenylyl sulfate <=> Sulfite. Thioredoxin + 3'-Phosphoadenylyl sulfate <=> Thioredoxin disulfide + Sulfite + Adenosine 3',5'-bisphosphate (R02021, EC 1.8.4.8). Catalysed by phosphoadenosine phosphosulfate reductase: RAN89_11695.
Sulfite <=> Hydrogen sulfide. Hydrogen sulfide + 3 NADP+ + 3 H2O <=> Sulfite + 3 NADPH + 3 H+ (R00858, EC 1.8.1.2). Catalysed by sulfite reductase (NADPH) hemoprotein beta-component: RAN89_11705.
1-Acyl-sn-glycerol 3-phosphate <=> Phosphatidate. Phosphatidate + CoA <=> 1-Acyl-sn-glycerol 3-phosphate + Acyl-CoA (R02241, EC 2.3.1.51). Catalysed by 1-acyl-sn-glycerol-3-phosphate acyltransferase: RAN89_05945, RAN89_09755, RAN89_18545.
1,2-Diacyl-sn-glycerol <=> Triacylglycerol. Triacylglycerol + CoA <=> 1,2-Diacyl-sn-glycerol + Acyl-CoA (R02251, EC 2.3.1.20). Catalysed by wax synthase / diacylglycerol O-acyltransferase: RAN89_05105.
2,5-Dioxopentanoate <=> 2-Oxoglutarate. 2,5-Dioxopentanoate + NADP+ + H2O <=> 2-Oxoglutarate + NADPH + H+ (R00264, EC 1.2.1.3). Catalysed by aldehyde dehydrogenase (NAD+): RAN89_11155.
(S)-1-Pyrroline-5-carboxylate <=> L-Proline. L-Proline + NAD+ <=> (S)-1-Pyrroline-5-carboxylate + NADH + H+ (R01248, EC 1.5.1.2). Catalysed by pyrroline-5-carboxylate reductase: proC.
4-Aminobutanoate <=> Succinate semialdehyde. 4-Aminobutanoate + 2-Oxoglutarate <=> Succinate semialdehyde + L-Glutamate (R01648, EC 2.6.1.19). Catalysed by 5-aminovalerate/4-aminobutyrate aminotransferase: gabT.
Succinate semialdehyde <=> Succinate. Succinate semialdehyde + NAD+ + H2O <=> Succinate + NADH + H+ (R00713, EC 1.2.1.16). Catalysed by succinate-semialdehyde dehydrogenase / glutarate-semialdehyde dehydrogenase: RAN89_14635.
Succinate semialdehyde <=> Succinate. Succinate semialdehyde + NADP+ + H2O <=> Succinate + NADPH + H+ (R00714, EC 1.2.1.16, 1.2.1.79). Catalysed by succinate-semialdehyde dehydrogenase / glutarate-semialdehyde dehydrogenase: RAN89_14635.
Prephenate <=> L-Arogenate. Oxaloacetate + L-Arogenate <=> L-Aspartate + Prephenate (R01731, EC 2.6.1.57). Catalysed by aromatic-amino-acid transaminase: RAN89_10720.
Benzaldehyde <=> Benzoate. Benzaldehyde + NAD+ + H2O <=> Benzoate + NADH + H+ (R01419, EC 1.2.1.28). Catalysed by benzaldehyde dehydrogenase (NAD): RAN89_01115.
Pectate <=> Digalacturonate. Pectate + H2O <=> Digalacturonate + Pectate (R02360, EC 3.2.1.15). Catalysed by polygalacturonase: RAN89_15490.
L-Arogenate <=> L-Phenylalanine. L-Arogenate <=> L-Phenylalanine + H2O + CO2 (R00691, EC 4.2.1.51). Catalysed by chorismate mutase / prephenate dehydratase: pheA.
UDP-glucuronate <=> UDP-D-xylose. UDP-glucuronate <=> UDP-D-xylose + CO2 (R01384, EC 4.1.1.35). Catalysed by UDP-glucuronate decarboxylase: RAN89_12470.
Hexadecanoic acid <=> Palmitoyl-CoA. ATP + Hexadecanoic acid + CoA <=> AMP + Palmitoyl-CoA + Diphosphate (R01280, EC 6.2.1.3). Catalysed by long-chain-fatty-acid---CoA ligase: RAN89_04265, RAN89_05050, RAN89_05335, RAN89_06610, RAN89_08230.
Ubiquinone + NADH + H+ => Ubiquinol + NAD+. Ubiquinone + NADH + H+ + 4 H+ <=> Ubiquinol + NAD+ + 4 H+ (R11945, EC 7.1.1.2). Catalysed by NADH-quinone oxidoreductase subunit A: RAN89_15710, RAN89_17640; NADH-quinone oxidoreductase subunit B: RAN89_15705; NADH-quinone oxidoreductase subunit C: RAN89_15700; NADH-quinone oxidoreductase subunit D: RAN89_15695; NADH-quinone oxidoreductase subunit E: nuoE (RAN89_15690); NADH-quinone oxidoreductase subunit F: nuoF (RAN89_15685); NADH-quinone oxidoreductase subunit G: nuoG (RAN89_15680); NADH-quinone oxidoreductase subunit H: nuoH (RAN89_15675); NADH-quinone oxidoreductase subunit I: nuoI (RAN89_15670); NADH-quinone oxidoreductase subunit J: RAN89_15665; NADH-quinone oxidoreductase subunit K: nuoK (RAN89_15660); NADH-quinone oxidoreductase subunit L: nuoL (RAN89_15655); NADH-quinone oxidoreductase subunit M: RAN89_15650; NADH-quinone oxidoreductase subunit N: nuoN (RAN89_15645).
D-Ribose 5-phosphate <=> 5-Phospho-alpha-D-ribose 1-diphosphate. ATP + D-Ribose 5-phosphate <=> AMP + 5-Phospho-alpha-D-ribose 1-diphosphate (R01049, EC 2.7.6.1). Catalysed by ribose-phosphate pyrophosphokinase: RAN89_17480.
2-Oxoadipate <=> Glutaryl-CoA. 2-Oxoadipate + CoA + NAD+ <=> Glutaryl-CoA + CO2 + NADH + H+ (R01933, EC 1.2.1.-). Catalysed by dihydrolipoyl dehydrogenase: lpdA; 2-oxoglutarate dehydrogenase E2 component (dihydrolipoamide succinyltransferase): odhB.
Malonyl-[acyl-carrier protein] + Hexadecanoyl-[acp] <=> 3-Oxostearoyl-[acp]. Hexadecanoyl-[acp] + Malonyl-[acyl-carrier protein] <=> 3-Oxostearoyl-[acp] + Acyl-carrier protein + CO2 (R07762, EC 2.3.1.179). Catalysed by 3-oxoacyl-[acyl-carrier-protein] synthase II: fabF.
3-Oxostearoyl-[acp] <=> (3R)-3-Hydroxyoctadecanoyl-[acyl-carrier protein]. 3-Oxostearoyl-[acp] + NADPH + H+ <=> (3R)-3-Hydroxyoctadecanoyl-[acyl-carrier protein] + NADP+ (R07763, EC 1.1.1.100). Catalysed by 3-oxoacyl-[acyl-carrier protein] reductase: RAN89_08290, fabG.
(3R)-3-Hydroxyoctadecanoyl-[acyl-carrier protein] <=> (2E)-Octadecenoyl-[acp]. (3R)-3-Hydroxyoctadecanoyl-[acyl-carrier protein] <=> (2E)-Octadecenoyl-[acp] + H2O (R07764, EC 2.3.1.-, 4.2.1.-). Catalysed by 3-hydroxyacyl-[acyl-carrier-protein] dehydratase: fabZ.
(2E)-Octadecenoyl-[acp] <=> Octadecanoyl-[acyl-carrier protein]. (2E)-Octadecenoyl-[acp] + NADH + H+ <=> Octadecanoyl-[acyl-carrier protein] + NAD+ (R07765, EC 1.3.1.9). Catalysed by enoyl-[acyl-carrier protein] reductase I: fabI.
Retinol <=> Retinal. Retinol + NAD+ <=> Retinal + NADH + H+ (R02124, EC 1.1.1.1). Catalysed by S-(hydroxymethyl)glutathione dehydrogenase / alcohol dehydrogenase: RAN89_04450; alcohol dehydrogenase, propanol-preferring: RAN89_15070.
CoA <=> Acyl-carrier protein. CoA + Apo-[acyl-carrier protein] <=> Adenosine 3',5'-bisphosphate + Acyl-carrier protein (R01625, EC 2.7.8.7, 2.7.8.-). Catalysed by holo-[acyl-carrier protein] synthase: acpS (RAN89_08915); 4'-phosphopantetheinyl transferase: RAN89_08935.
Acetyl-CoA <=> Malonyl-CoA. Malonyl-CoA <=> Acetyl-CoA + CO2 (R00233, EC 4.1.1.9). Catalysed by malonyl-CoA decarboxylase: RAN89_10380.
Acetoacetyl-CoA <=> Acetoacetate. Succinyl-CoA + Acetoacetate <=> Succinate + Acetoacetyl-CoA (R00410, EC 2.8.3.5). Catalysed by 3-oxoacid CoA-transferase subunit A: RAN89_14670; 3-oxoacid CoA-transferase subunit B: RAN89_14665.
(S)-3-Hydroxybutanoyl-CoA <=> (R)-3-Hydroxybutanoyl-CoA (R03276, EC 5.1.2.3). Catalysed by 3-hydroxyacyl-CoA dehydrogenase / enoyl-CoA hydratase / 3-hydroxybutyryl-CoA epimerase: RAN89_11400.
(R)-3-Hydroxybutanoyl-CoA <=> Poly-beta-hydroxybutyrate. n (R)-3-Hydroxybutanoyl-CoA <=> Poly-beta-hydroxybutyrate + n CoA (R04254, EC 2.3.1.304). Catalysed by poly[(R)-3-hydroxyalkanoate] polymerase subunit PhaC: phaC (RAN89_12920).
Poly-beta-hydroxybutyrate <=> (R)-3-((R)-3-Hydroxybutanoyloxy)butanoate. Poly-beta-hydroxybutyrate + H2O <=> Poly[(R)-3-hydroxybutanoate]x + (R)-3-((R)-3-Hydroxybutanoyloxy)butanoate (R05118, EC 3.1.1.75). Catalysed by poly(3-hydroxybutyrate) depolymerase: phaZ (RAN89_09670), phaZ (RAN89_10710).
3-Oxopropanoate <=> beta-Alanine. L-Alanine + 3-Oxopropanoate <=> Pyruvate + beta-Alanine (R00907, EC 2.6.1.18). Catalysed by beta-alanine--pyruvate transaminase: RAN89_02185.
Methylmalonate <=> (R)-Methylmalonyl-CoA. Methylmalonate + CoA + ATP <=> (R)-Methylmalonyl-CoA + AMP + Diphosphate (R03383, EC 6.2.1.-). Catalysed by malonyl-CoA/methylmalonyl-CoA synthetase: RAN89_10395.
Propanoyl-CoA <=> 2-Methylacetoacetyl-CoA. Propanoyl-CoA + Acetyl-CoA <=> CoA + 2-Methylacetoacetyl-CoA (R00927, EC 2.3.1.16). Catalysed by acetyl-CoA acyltransferase: RAN89_05280, RAN89_12190.
2,5-Dichloro-4-oxohex-2-enedioate <=> 2,5-Dichloro-carboxymethylenebut-2-en-4-olide. 2,5-Dichloro-carboxymethylenebut-2-en-4-olide + H2O <=> 2,5-Dichloro-4-oxohex-2-enedioate (R06835, EC 3.1.1.45). Catalysed by carboxymethylenebutenolidase: RAN89_06700, RAN89_09250.
L-Glutamate <=> L-Glutamine. L-Glutamine + H2O <=> L-Glutamate + Ammonia (R00256, EC 3.5.1.2, 6.3.5.5). Catalysed by glutaminase: RAN89_15955; carbamoyl-phosphate synthase large subunit: carB; carbamoyl-phosphate synthase small subunit: carA.
L-Glutamate <=> D-Glutamate (R00260, EC 5.1.1.3). Catalysed by glutamate racemase: murI (RAN89_10340).
2-Oxoglutarate <=> L-Glutamate. 2 L-Glutamate + NADP+ <=> L-Glutamine + 2-Oxoglutarate + NADPH + H+ (R00114, EC 1.4.1.13). Catalysed by glutamate synthase (NADPH) large chain: RAN89_07100; glutamate synthase (NADPH) small chain: RAN89_07105.
L-Glutamate <=> (S)-1-Pyrroline-5-carboxylate. (S)-1-Pyrroline-5-carboxylate + NAD+ + 2 H2O <=> L-Glutamate + NADH + H+ (R00707, EC 1.2.1.88). Catalysed by RHH-type transcriptional regulator, proline utilization regulon repressor / proline dehydrogenase / delta 1-pyrroline-5-carboxylate dehydrogenase: RAN89_01215.
2-Oxoglutarate <=> L-Glutamate. L-Glutamate + NAD+ + H2O <=> 2-Oxoglutarate + Ammonia + NADH + H+ (R00243, EC 1.4.1.3). Catalysed by glutamate dehydrogenase (NAD(P)+): RAN89_15625.
2-Hydroxy-3-oxopropanoate <=> 2-Dehydro-3-deoxy-D-glucarate. 2-Hydroxy-3-oxopropanoate + Pyruvate <=> 2-Dehydro-3-deoxy-D-glucarate (R03277, EC 4.1.2.20). Catalysed by 2-dehydro-3-deoxyglucarate aldolase: garL (RAN89_17050).
Glyoxylate <=> Glycolate. Glycolate + NADP+ <=> Glyoxylate + NADPH + H+ (R00465, EC 1.1.1.79). Catalysed by glyoxylate/hydroxypyruvate/2-ketogluconate reductase: RAN89_14085; glyoxylate/hydroxypyruvate reductase: RAN89_18410.
L-erythro-4-Hydroxyglutamate <=> L-1-Pyrroline-3-hydroxy-5-carboxylate. L-1-Pyrroline-3-hydroxy-5-carboxylate + NAD+ + 2 H2O <=> L-erythro-4-Hydroxyglutamate + NADH + H+ (R04444, EC 1.2.1.88). Catalysed by RHH-type transcriptional regulator, proline utilization regulon repressor / proline dehydrogenase / delta 1-pyrroline-5-carboxylate dehydrogenase: RAN89_01215.
L-erythro-4-Hydroxyglutamate <=> L-1-Pyrroline-3-hydroxy-5-carboxylate. L-1-Pyrroline-3-hydroxy-5-carboxylate + NADP+ + 2 H2O <=> L-erythro-4-Hydroxyglutamate + NADPH + H+ (R04445, EC 1.2.1.88). Catalysed by RHH-type transcriptional regulator, proline utilization regulon repressor / proline dehydrogenase / delta 1-pyrroline-5-carboxylate dehydrogenase: RAN89_01215.
L-erythro-4-Hydroxyglutamate <=> L-4-Hydroxyglutamate semialdehyde. L-erythro-4-Hydroxyglutamate + NADH + H+ <=> L-4-Hydroxyglutamate semialdehyde + NAD+ + H2O (R05051, EC 1.2.1.88). Catalysed by RHH-type transcriptional regulator, proline utilization regulon repressor / proline dehydrogenase / delta 1-pyrroline-5-carboxylate dehydrogenase: RAN89_01215.
Glyoxylate <=> Glycolate. Glycolate + Acceptor <=> Glyoxylate + Reduced acceptor (R00476, EC 1.1.99.14). Catalysed by glycolate dehydrogenase FAD-linked subunit: RAN89_01130; glycolate dehydrogenase FAD-binding subunit: glcE; glycolate dehydrogenase iron-sulfur subunit: glcF.
Glycine <=> L-Threonine. L-Threonine <=> Glycine + Acetaldehyde (R00751, EC 4.1.2.48). Catalysed by threonine aldolase: ltaE (RAN89_00685), RAN89_08730.
Acetate <=> Acetyl adenylate. ATP + Acetate <=> Diphosphate + Acetyl adenylate (R00316, EC 6.2.1.1). Catalysed by acetyl-CoA synthetase: acs, RAN89_16785.
Acetyl adenylate <=> Acetyl-CoA. Acetyl adenylate + CoA <=> AMP + Acetyl-CoA (R00236, EC 6.2.1.1). Catalysed by acetyl-CoA synthetase: acs, RAN89_16785.
Acetaldehyde <=> Acetate. Acetaldehyde + NAD+ + H2O <=> Acetate + NADH + H+ (R00710, EC 1.2.1.3). Catalysed by aldehyde dehydrogenase (NAD+): RAN89_11155.
Acetaldehyde <=> Acetate. Acetaldehyde + NADP+ + H2O <=> Acetate + NADPH + H+ (R00711, EC 1.2.1.-). Catalysed by aldehyde dehydrogenase: RAN89_04175.
Methylphosphonate <=> alpha-D-Ribose 1-methylphosphonate 5-triphosphate. ATP + Methylphosphonate <=> alpha-D-Ribose 1-methylphosphonate 5-triphosphate + Adenine (R10185, EC 2.7.8.37). Catalysed by alpha-D-ribose 1-methylphosphonate 5-triphosphate synthase subunit PhnL: phnL (RAN89_16560); alpha-D-ribose 1-methylphosphonate 5-triphosphate synthase subunit PhnI: RAN89_16540; alpha-D-ribose 1-methylphosphonate 5-triphosphate synthase subunit PhnH: phnH (RAN89_16535); alpha-D-ribose 1-methylphosphonate 5-triphosphate synthase subunit PhnG: phnG (RAN89_16530).
alpha-D-Ribose 1-methylphosphonate 5-triphosphate <=> alpha-D-Ribose 1-methylphosphonate 5-phosphate. alpha-D-Ribose 1-methylphosphonate 5-triphosphate + H2O <=> alpha-D-Ribose 1-methylphosphonate 5-phosphate + Diphosphate (R10186, EC 3.6.1.63). Catalysed by alpha-D-ribose 1-methylphosphonate 5-triphosphate diphosphatase: RAN89_16565.
alpha-D-Ribose 1-methylphosphonate 5-phosphate <=> alpha-D-Ribose 1,2-cyclic phosphate 5-phosphate. alpha-D-Ribose 1-methylphosphonate 5-phosphate + S-Adenosyl-L-methionine + Reduced acceptor <=> alpha-D-Ribose 1,2-cyclic phosphate 5-phosphate + Methane + L-Methionine + 5'-Deoxyadenosine + Acceptor (R10204, EC 4.7.1.1). Catalysed by alpha-D-ribose 1-methylphosphonate 5-phosphate C-P lyase: RAN89_16545.
D-Ribose 1,5-bisphosphate <=> 5-Phospho-alpha-D-ribose 1-diphosphate. D-Ribose 1,5-bisphosphate + ATP <=> 5-Phospho-alpha-D-ribose 1-diphosphate + ADP (R06836, EC 2.7.4.23). Catalysed by ribose 1,5-bisphosphokinase: RAN89_16515.
Pyruvate <=> (R)-Lactate. (R)-Lactate + 2 Ferricytochrome c <=> Pyruvate + 2 Ferrocytochrome c + 2 H+ (R00197, EC 1.1.2.4). Catalysed by D-lactate dehydrogenase (cytochrome): RAN89_02720.
Pyruvate <=> Acetyl-CoA. Pyruvate + CoA + NAD+ <=> Acetyl-CoA + CO2 + NADH + H+ (R00209, EC 1.2.1.104). Catalysed by pyruvate dehydrogenase E1 component: aceE (RAN89_10960); dihydrolipoyl dehydrogenase: lpdA; pyruvate dehydrogenase E2 component (dihydrolipoyllysine-residue acetyltransferase): aceF (RAN89_10965).
Pyruvate <=> L-Cysteine. L-Cysteine + H2O <=> Hydrogen sulfide + Pyruvate + Ammonia (R00782, EC 4.4.1.13). Catalysed by cysteine-S-conjugate beta-lyase: RAN89_11330.
L-Cystine <=> Thiocysteine. L-Cystine + H2O <=> Pyruvate + Ammonia + Thiocysteine (R02408, EC 4.4.1.13). Catalysed by cysteine-S-conjugate beta-lyase: RAN89_11330.
D-Alanine <=> D-Alanyl-D-alanine. ATP + 2 D-Alanine <=> ADP + Orthophosphate + D-Alanyl-D-alanine (R01150, EC 6.3.2.4). Catalysed by D-alanine-D-alanine ligase: RAN89_05575.
Pyruvate <=> Mercaptopyruvate. Mercaptopyruvate + Thioredoxin <=> Hydrogen sulfide + Pyruvate + Thioredoxin disulfide (R03105, EC 2.8.1.2). Catalysed by thiosulfate/3-mercaptopyruvate sulfurtransferase: RAN89_09295.
L-Cysteine + [Enzyme]-cysteine <=> [Enzyme]-S-sulfanylcysteine. [Enzyme]-cysteine + L-Cysteine <=> [Enzyme]-S-sulfanylcysteine + L-Alanine (R07460, EC 2.8.1.7). Catalysed by cysteine desulfurase: RAN89_10740, RAN89_13135.
Phosphoenolpyruvate <=> Pyruvate. Nucleoside triphosphate + Pyruvate <=> NDP + Phosphoenolpyruvate (R02320, EC 2.7.1.40). Catalysed by pyruvate kinase: pyk.
Oxaloacetate <=> L-Aspartate. L-Aspartate + H2O + Oxygen <=> Oxaloacetate + Ammonia + Hydrogen peroxide (R00357, EC 1.4.3.16). Catalysed by L-aspartate oxidase: nadB.
2-Oxoglutarate <=> Succinyl-CoA. 2-Oxoglutarate + CoA + NAD+ <=> Succinyl-CoA + CO2 + NADH + H+ (R08549, EC 1.2.1.105). Catalysed by 2-oxoglutarate dehydrogenase E1 component: RAN89_11185; dihydrolipoyl dehydrogenase: lpdA; 2-oxoglutarate dehydrogenase E2 component (dihydrolipoamide succinyltransferase): odhB.
D-Glutamate <=> D-Glutamine. D-Glutamine + H2O <=> D-Glutamate + Ammonia (R01579, EC 3.5.1.2). Catalysed by glutaminase: RAN89_15955.
(3S)-Citramalyl-CoA <=> (S)-2-Methylmalate. Succinyl-CoA + (S)-2-Methylmalate <=> Succinate + (3S)-Citramalyl-CoA (R03154, EC 2.8.3.22). Catalysed by itaconate CoA-transferase: RAN89_07905.
4-Hydroxybutanoic acid <=> Succinate semialdehyde. 4-Hydroxybutanoic acid + NAD+ <=> Succinate semialdehyde + NADH + H+ (R01644, EC 1.1.1.61). Catalysed by 4-hydroxybutyrate dehydrogenase: RAN89_12070.
2-Methylpropanoyl-CoA <=> 2-Methylprop-2-enoyl-CoA. 2-Methylpropanoyl-CoA + Acceptor <=> 2-Methylprop-2-enoyl-CoA + Reduced acceptor (R02661, EC 1.3.8.1, 1.3.8.7). Catalysed by butyryl-CoA dehydrogenase: RAN89_18465; acyl-CoA dehydrogenase: RAN89_05305, RAN89_14215.
2-Methylprop-2-enoyl-CoA <=> (S)-3-Hydroxyisobutyryl-CoA. 2-Methylprop-2-enoyl-CoA + H2O <=> (S)-3-Hydroxyisobutyryl-CoA (R04224, EC 4.2.1.17). Catalysed by enoyl-CoA hydratase: RAN89_05795; 3-hydroxyacyl-CoA dehydrogenase / enoyl-CoA hydratase / 3-hydroxybutyryl-CoA epimerase: RAN89_11400.
(S)-Methylmalonate semialdehyde <=> Propanoyl-CoA. (S)-Methylmalonate semialdehyde + CoA + NAD+ <=> Propanoyl-CoA + CO2 + NADH + H+ (R00935, EC 1.2.1.27). Catalysed by malonate-semialdehyde dehydrogenase (acetylating) / methylmalonate-semialdehyde dehydrogenase: RAN89_02190, RAN89_06785.
(S)-Methylmalonate semialdehyde <=> Methylmalonate. (S)-Methylmalonate semialdehyde + NAD+ + H2O <=> Methylmalonate + NADH + H+ (R03869, EC 1.2.1.3). Catalysed by aldehyde dehydrogenase (NAD+): RAN89_11155.
(S)-Methylmalonate semialdehyde <=> L-3-Aminoisobutanoate. L-Alanine + (S)-Methylmalonate semialdehyde <=> Pyruvate + L-3-Aminoisobutanoate (R04187, EC 2.6.1.18). Catalysed by beta-alanine--pyruvate transaminase: RAN89_02185.
(9Z,12Z,15Z)-Octadecatrienoic acid <=> Phosphatidylcholine. Phosphatidylcholine + H2O <=> 1-Acyl-sn-glycero-3-phosphocholine + (9Z,12Z,15Z)-Octadecatrienoic acid (R07859, EC 3.1.1.4). Catalysed by phospholipase A1/A2: RAN89_00560.
(9Z,12Z,15Z)-Octadecatrienoic acid <=> Phosphatidylcholine. Phosphatidylcholine + H2O <=> 2-Acyl-sn-glycero-3-phosphocholine + (9Z,12Z,15Z)-Octadecatrienoic acid (R07860, EC 3.1.1.32). Catalysed by phospholipase A1/A2: RAN89_00560.
D-Phenylalanine <=> Phenylpyruvate. D-Phenylalanine + H2O + Quinone <=> Phenylpyruvate + Ammonia + Hydroquinone (R01374, EC 1.4.5.1). Catalysed by D-amino-acid dehydrogenase: RAN89_02175, RAN89_09735, RAN89_09825, RAN89_10600.
Phenylpyruvate <=> 2-Hydroxyphenylacetate. Phenylpyruvate + Oxygen <=> 2-Hydroxyphenylacetate + CO2 (R01372, EC 1.13.11.27). Catalysed by 4-hydroxyphenylpyruvate dioxygenase: hppD, RAN89_14720.
3-Fumarylpyruvate <=> Fumarate + Pyruvate. 3-Fumarylpyruvate + H2O <=> Fumarate + Pyruvate (R01085, EC 3.7.1.20). Catalysed by fumarylpyruvate hydrolase: RAN89_12945.
L-Phenylalanine <=> 2-Phenylacetamide. L-Phenylalanine + Oxygen <=> 2-Phenylacetamide + CO2 (R00698, EC 1.11.1.21). Catalysed by catalase-peroxidase: katG (RAN89_17600).
L-Phenylalanine <=> L-Tyrosine. Tetrahydrobiopterin + L-Phenylalanine + Oxygen <=> Dihydrobiopterin + L-Tyrosine + H2O (R01795, EC 1.14.16.1). Catalysed by phenylalanine-4-hydroxylase: phhA (RAN89_13150).
Mandelonitrile <=> Prunasin. Prunasin + H2O <=> Mandelonitrile + D-Glucose (R02558, EC 3.2.1.21). Catalysed by beta-glucosidase: RAN89_02245.
Prunasin <=> Amygdalin. Prunasin + D-Glucose <=> Amygdalin + H2O (R02985, EC 3.2.1.21). Catalysed by beta-glucosidase: RAN89_02245.
Quercetin <=> Isoquercitrin. Isoquercitrin + H2O <=> Quercetin + beta-D-Glucose (R13065, EC 3.2.1.21). Catalysed by beta-glucosidase: RAN89_02245.
Ferulate <=> Feruloyl-CoA. Ferulate + CoA + ATP <=> Feruloyl-CoA + Products of ATP breakdown (R05744, EC 6.2.1.34). Catalysed by trans-feruloyl-CoA synthase: RAN89_01090.
4-Coumaryl alcohol <=> p-Hydroxyphenyl lignin (R04007, EC 1.11.1.21). Catalysed by catalase-peroxidase: katG.
Coniferyl alcohol <=> Guaiacyl lignin (R02596, EC 1.11.1.21). Catalysed by catalase-peroxidase: katG.
Sinapyl alcohol <=> Syringyl lignin (R03919, EC 1.11.1.21). Catalysed by catalase-peroxidase: katG.
Itaconate <=> Itaconyl-CoA. ATP + Itaconate + CoA <=> ADP + Orthophosphate + Itaconyl-CoA (R02404, EC 6.2.1.5). Catalysed by succinyl-CoA synthetase alpha subunit: sucD; succinyl-CoA synthetase beta subunit: sucC.
Itaconate <=> Itaconyl-CoA. Succinyl-CoA + Itaconate <=> Succinate + Itaconyl-CoA (R02407, EC 2.8.3.-). Catalysed by itaconate CoA-transferase: RAN89_07905.
Glycerone phosphate <=> Methylglyoxal. Glycerone phosphate <=> Methylglyoxal + Orthophosphate (R01016, EC 4.2.3.3). Catalysed by methylglyoxal synthase: RAN89_08355.
2-Deoxy-5-keto-D-gluconic acid 6-phosphate <=> 2-Deoxy-5-keto-D-gluconic acid. 2-Deoxy-5-keto-D-gluconic acid + ATP <=> 2-Deoxy-5-keto-D-gluconic acid 6-phosphate + ADP (R05661, EC 2.7.1.92). Catalysed by 5-dehydro-2-deoxygluconokinase: iolC (RAN89_06765).
D-Ribulose <=> Ribitol. Ribitol + NAD+ <=> D-Ribulose + NADH + H+ (R01895, EC 1.1.1.56). Catalysed by ribitol 2-dehydrogenase: RAN89_02410.
GTP <=> Guanosine 3'-diphosphate 5'-triphosphate. ATP + GTP <=> AMP + Guanosine 3'-diphosphate 5'-triphosphate (R00429, EC 2.7.6.5). Catalysed by GTP pyrophosphokinase: RAN89_12605; GTP diphosphokinase / guanosine-3',5'-bis(diphosphate) 3'-diphosphatase: RAN89_17340.
Guanosine 3'-diphosphate 5'-triphosphate <=> Guanosine 3',5'-bis(diphosphate). Guanosine 3'-diphosphate 5'-triphosphate + H2O <=> Guanosine 3',5'-bis(diphosphate) + Orthophosphate (R03409, EC 3.6.1.11, 3.6.1.40). Catalysed by exopolyphosphatase / guanosine-5'-triphosphate,3'-diphosphate pyrophosphatase: RAN89_10045.
Guanosine 3',5'-bis(diphosphate) <=> GDP. Guanosine 3',5'-bis(diphosphate) + H2O <=> GDP + Diphosphate (R00336, EC 3.1.7.2). Catalysed by GTP diphosphokinase / guanosine-3',5'-bis(diphosphate) 3'-diphosphatase: RAN89_17340.
GDP <=> GTP. GTP + Pyruvate <=> GDP + Phosphoenolpyruvate (R00430, EC 2.7.1.40). Catalysed by pyruvate kinase: pyk.
GTP <=> 3',5'-Cyclic GMP. GTP <=> 3',5'-Cyclic GMP + Diphosphate (R00434, EC 4.6.1.1). Catalysed by adenylate cyclase: RAN89_03790, RAN89_12015.
Xanthosine 5'-phosphate <=> Xanthosine. Xanthosine 5'-phosphate + H2O <=> Xanthosine + Orthophosphate (R02719, EC 3.1.3.5). Catalysed by 5'-nucleotidase: RAN89_17915; 5'/3'-nucleotidase: surE; 5'-nucleotidase / UDP-sugar diphosphatase: ushA.
Xanthosine <=> Xanthine. Xanthosine + Orthophosphate <=> Xanthine + alpha-D-Ribose 1-phosphate (R02297, EC 2.4.2.1). Catalysed by purine/pyrimidine-nucleoside phosphorylase: RAN89_16685.
dGTP <=> dGMP. dGTP + H2O <=> dGMP + Diphosphate (R01855, EC 3.6.1.-). Catalysed by XTP/dITP diphosphohydrolase: RAN89_17305.
dGTP <=> Deoxyguanosine. dGTP + H2O <=> Deoxyguanosine + Triphosphate (R01856, EC 3.1.5.1). Catalysed by dGTPase: RAN89_07070.
Deoxyguanosine <=> dGMP. dGMP + H2O <=> Deoxyguanosine + Orthophosphate (R01968, EC 3.1.3.5). Catalysed by 5'-nucleotidase: RAN89_17915; 5'/3'-nucleotidase: surE; 5'-nucleotidase / UDP-sugar diphosphatase: ushA.
Dihydrofolate <=> Folate. Dihydrofolate + NAD+ <=> Folate + NADH + H+ (R02235, EC 1.5.1.3). Catalysed by dihydrofolate reductase: RAN89_09605.
Folate <=> Tetrahydrofolate. Tetrahydrofolate + 2 NAD+ <=> Folate + 2 NADH + 2 H+ (R00937, EC 1.5.1.3). Catalysed by dihydrofolate reductase: RAN89_09605.
Tetrahydrofolate <=> 10-Formyltetrahydrofolate. 10-Formyltetrahydrofolate + H2O <=> Formate + Tetrahydrofolate (R00944, EC 3.5.1.10). Catalysed by formyltetrahydrofolate deformylase: purU (RAN89_01065).
Folinic acid <=> 5,10-Methenyltetrahydrofolate. ATP + Folinic acid + H+ <=> ADP + Orthophosphate + 5,10-Methenyltetrahydrofolate (R02301, EC 6.3.3.2). Catalysed by 5-formyltetrahydrofolate cyclo-ligase: RAN89_18000.
Tetrahydrofolate <=> 10-Formyltetrahydrofolate. L-Methionyl-tRNA + 10-Formyltetrahydrofolate <=> Tetrahydrofolate + N-Formylmethionyl-tRNA (R03940, EC 2.1.2.9). Catalysed by methionyl-tRNA formyltransferase: fmt (RAN89_04045).
Tetrahydrofolate <=> 5,10-Methenyltetrahydrofolate. 5'-Phosphoribosylglycinamide + 5,10-Methenyltetrahydrofolate + H2O <=> 5'-Phosphoribosyl-N-formylglycinamide + Tetrahydrofolate (R04326, EC 2.1.2.2). Catalysed by phosphoribosylglycinamide formyltransferase 1: purN.
Folate <=> Tetrahydrofolate. Tetrahydrofolate + 2 NADP+ <=> Folate + 2 NADPH + 2 H+ (R00940, EC 1.5.1.3). Catalysed by dihydrofolate reductase: RAN89_09605.
Dihydrofolate <=> Folate. Dihydrofolate + NADP+ <=> Folate + NADPH + H+ (R02236, EC 1.5.1.3). Catalysed by dihydrofolate reductase: RAN89_09605.
L-Methionine <=> Methanethiol. O-Acetyl-L-homoserine + Methanethiol <=> L-Methionine + Acetate (R00651, EC 2.5.1.49). Catalysed by O-acetylhomoserine (thiol)-lyase: RAN89_02485, RAN89_09660.
Thiosulfate <=> Sulfite. Thiosulfate + Cyanide ion <=> Sulfite + Thiocyanate (R01931, EC 2.8.1.1). Catalysed by thiosulfate/3-mercaptopyruvate sulfurtransferase: RAN89_09295; thiosulfate sulfurtransferase: RAN89_03090.
P1,P4-Bis(5'-adenosyl)tetraphosphate <=> ADP. P1,P4-Bis(5'-adenosyl)tetraphosphate + H2O <=> 2 ADP (R00125, EC 3.6.1.41). Catalysed by bis(5'-nucleosyl)-tetraphosphatase (symmetrical): RAN89_16905.
Adenosine <=> Adenine. Adenosine + Orthophosphate <=> Adenine + alpha-D-Ribose 1-phosphate (R01561, EC 2.4.2.1). Catalysed by purine-nucleoside/S-methyl-5'-thioadenosine phosphorylase / adenosine deaminase: pgeF; purine/pyrimidine-nucleoside phosphorylase: RAN89_16685.
AMP <=> Adenine. AMP + Diphosphate <=> Adenine + 5-Phospho-alpha-D-ribose 1-diphosphate (R00190, EC 2.4.2.7). Catalysed by adenine phosphoribosyltransferase: RAN89_03205.
ATP <=> 3',5'-Cyclic AMP. ATP <=> 3',5'-Cyclic AMP + Diphosphate (R00089, EC 4.6.1.1). Catalysed by adenylate cyclase: RAN89_03790, RAN89_12015.
dATP <=> dADP. dATP + Pyruvate <=> dADP + Phosphoenolpyruvate (R01138, EC 2.7.1.40). Catalysed by pyruvate kinase: pyk.
dADP <=> dAMP. ATP + dAMP <=> ADP + dADP (R01547, EC 2.7.4.3). Catalysed by adenylate kinase: adk.
dAMP <=> Deoxyadenosine. dAMP + H2O <=> Deoxyadenosine + Orthophosphate (R02088, EC 3.1.3.5). Catalysed by 5'-nucleotidase: RAN89_17915; 5'/3'-nucleotidase: surE; 5'-nucleotidase / UDP-sugar diphosphatase: ushA.
Methanesulfonic acid <=> Sulfite. Methanesulfonic acid + Reduced FMN + Oxygen <=> FMN + Sulfite + H2O + Formaldehyde (R10206, EC 1.14.14.34, 1.14.14.5). Catalysed by FMN reductase: ssuE (RAN89_02500).
Cob(I)yrinate a,c diamide <=> Adenosyl cobyrinate a,c diamide. Cob(I)yrinate a,c diamide + ATP <=> Adenosyl cobyrinate a,c diamide + Triphosphate (R05220, EC 2.5.1.17). Catalysed by cob(I)alamin adenosyltransferase: RAN89_02715; cob(I)alamin adenosyltransferase: cobO.
1-(5'-Phosphoribosyl)-5-amino-4-imidazolecarboxamide <=> 5-Amino-4-imidazolecarboxyamide. 1-(5'-Phosphoribosyl)-5-amino-4-imidazolecarboxamide + Diphosphate <=> 5-Amino-4-imidazolecarboxyamide + 5-Phospho-alpha-D-ribose 1-diphosphate (R04378, EC 2.4.2.7). Catalysed by adenine phosphoribosyltransferase: RAN89_03205.
Hypoxanthine <=> Adenine. Adenine + H2O <=> Hypoxanthine + Ammonia (R01244, EC 3.5.4.2). Catalysed by adenine deaminase: RAN89_16945.
IMP <=> GMP. IMP + Ammonia + NADP+ <=> GMP + NADPH + H+ (R01134, EC 1.7.1.7). Catalysed by GMP reductase: RAN89_09195.
3-Methyl-2-oxobutanoic acid <=> L-Valine. L-Valine + Pyruvate <=> 3-Methyl-2-oxobutanoic acid + L-Alanine (R01215, EC 2.6.1.66). Catalysed by alanine-synthesizing transaminase: RAN89_13275.
alpha-D-Glucose <=> D-Fructose (R00878, EC 5.3.1.5). Catalysed by xylose isomerase: xylA (RAN89_06825).
D-Fructose <=> D-Fructose 6-phosphate. ATP + D-Fructose <=> ADP + D-Fructose 6-phosphate (R00760, EC 2.7.1.4). Catalysed by fructokinase: RAN89_09520.
D-Fructose 1-phosphate <=> Glycerone phosphate. D-Fructose 1-phosphate <=> Glycerone phosphate + D-Glyceraldehyde (R02568, EC 4.1.2.13). Catalysed by fructose-bisphosphate aldolase, class II: fba.
D-Mannose <=> D-Mannose 6-phosphate. Protein N(pi)-phospho-L-histidine + D-Mannose <=> Protein histidine + D-Mannose 6-phosphate (R02630, EC 2.7.1.191). Catalysed by mannose PTS system EIIA component: RAN89_01500.
alpha-D-Glucose <=> beta-D-Glucose (R01602, EC 5.1.3.3). Catalysed by aldose 1-epimerase: RAN89_01935, RAN89_02160.
beta-D-Glucose <=> beta-D-Glucose 6-phosphate. ATP + beta-D-Glucose <=> ADP + beta-D-Glucose 6-phosphate (R01600, EC 2.7.1.2). Catalysed by glucokinase: RAN89_18070.
alpha-D-Glucose <=> Dextrin. Dextrin + H2O <=> D-Glucose + Dextrin (R01791, EC 3.2.1.10). Catalysed by oligo-1,6-glucosidase: RAN89_08310.
CTP <=> CMP. CTP + H2O <=> CMP + Diphosphate (R00515, EC 3.6.1.-). Catalysed by nucleoside triphosphate pyrophosphatase: RAN89_12490.
CMP <=> Cytidine. CMP + H2O <=> Cytidine + Orthophosphate (R00511, EC 3.1.3.5). Catalysed by 5'-nucleotidase: RAN89_17915; 5'/3'-nucleotidase: surE; 5'-nucleotidase / UDP-sugar diphosphatase: ushA.
Uracil <=> Cytosine. Cytosine + H2O <=> Uracil + Ammonia (R00974, EC 3.5.4.1). Catalysed by cytosine/creatinine deaminase: RAN89_12540.
Uracil <=> Pseudouridine 5'-phosphate. Uracil + D-Ribose 5-phosphate <=> Pseudouridine 5'-phosphate + H2O (R01055, EC 4.2.1.70). Catalysed by pseudouridylate synthase: RAN89_11760.
Cytidine <=> Cytosine. Cytidine + Orthophosphate <=> Cytosine + alpha-D-Ribose 1-phosphate (R02296, EC 2.4.2.2). Catalysed by purine/pyrimidine-nucleoside phosphorylase: RAN89_16685.
CMP <=> Cytidine. ATP + Cytidine <=> ADP + CMP (R00513, EC 2.7.1.48). Catalysed by uridine kinase: udk (RAN89_16000).
CMP <=> Cytidine. UTP + Cytidine <=> UDP + CMP (R00516). Catalysed by uridine kinase: udk.
CMP <=> Cytidine. GTP + Cytidine <=> GDP + CMP (R00517, EC 2.7.1.48). Catalysed by uridine kinase: udk.
CMP <=> Cytidine. dATP + Cytidine <=> dADP + CMP (R01548). Catalysed by uridine kinase: udk.
CMP <=> Cytidine. dGTP + Cytidine <=> dGDP + CMP (R02091). Catalysed by uridine kinase: udk.
CMP <=> Cytidine. dCTP + Cytidine <=> dCDP + CMP (R02371). Catalysed by uridine kinase: udk.
CMP <=> Cytidine. dUTP + Cytidine <=> dUDP + CMP (R02372). Catalysed by uridine kinase: udk.
